One subsystem of Genome-scale metabolic model for hepatocytes, iHepatocytes2322 (SysBioChalmers/EnzymeConstrained_humanModels), a genome-scale metabolic model of an organism or community that the file does not name: 59 reactions and 57 genes.

- ATP + glycerate => 3-phospho-D-glycerate + ADP in the cytosol. HMR_0457 (EC 2.7.1.31), encoded by GLYCTK.
- 3-phospho-D-glycerate + NAD+ <=> 3-phosphonooxypyruvate + H+ + NADH in the cytosol. HMR_3839 (EC 1.1.1.95), encoded by PHGDH or UBAC2.
- 3-phosphonooxypyruvate + glutamate <=> 3-phosphoserine + AKG in the cytosol. HMR_3841 (EC 2.6.1.52), encoded by PSAT1.
- 3-phosphoserine + H2O => Pi + serine in the cytosol. HMR_3843 (EC 3.1.3.3), encoded by PSPH or ENSG00000226278.
- serine + THF <=> 5,10-methylene-THF + glycine + H2O in the cytosol. HMR_3845 (EC 2.1.2.1), encoded by SHMT1.
- glycine + SAM => SAH + sarcosine in the cytosol. HMR_3901 (EC 2.1.1.20), encoded by GNMT.
- formaldehyde + H+ + NADPH + sarcosine <=> dimethylglycine + H2O + NADP+ in the cytosol. N, N-Dimethylglycine:Electron-Transfer Flavoprotein Oxidoreductase (Demethylating) (EC 1.5.8.4), encoded by PDPR or DMGDH.
- arginine + glycine <=> guanidinoacetate + ornithine in the cytosol. HMR_4582 (EC 2.1.4.1), encoded by GATM.
- serine => NH3 + pyruvate in the cytosol. HMR_3883 (EC 4.3.1.17, 4.3.1.19), encoded by SDS or SDSL or SRR.
- pyruvate + serine => alanine + hydroxypyruvate in the cytosol. HMR_4198 (EC 2.6.1.51), encoded by AGXT.
- H2O + N-acetyl-L-alanine <=> acetate + alanine in the cytosol. HMR_4199 (EC 3.5.1.14), encoded by ABHD14A-ACY1 or ACY1.
- alanine + GSH <=> cys-gly + gamma-L-glutamyl-L-alanine in the cytosol. HMR_4937 (EC 2.3.2.2), encoded by GGT5 or GGT1 or GGTLC2 or GGT7 or GGT2 or GGT6 or ENSG00000183038.
- hydroxypyruvate => 2-hydroxy-3-oxopropanoate in the cytosol. HMR_4466 (EC 5.3.1.22), encoded by HYI.
- serine => dehydroalanine + H2O in the cytosol. HMR_4200 (EC 4.3.1.17, 4.3.1.19), encoded by SDS or SDSL or SRR.
- dehydroalanine + H2O => NH3 + pyruvate in the cytosol. HMR_3974 (EC 4.3.1.17, 4.3.1.19), encoded by SDS or SDSL or SRR.
- ATP + glycerate => 3-phospho-D-glycerate + ADP in the mitochondrion. HMR_0460 (EC 2.7.1.31), encoded by GLYCTK.
- CoA + isobutyrylglycine <=> glycine + isobutyryl-CoA in the mitochondrion. HMR_3750 (EC 2.3.1.13), encoded by GLYAT or GLYATL1.
- CoA + isovalerylglycine <=> glycine + isovaleryl-CoA in the mitochondrion. HMR_3771 (EC 2.3.1.13), encoded by GLYAT or GLYATL1.
- 3-methylcrotonoylglycine + CoA <=> 3-methylcrotonyl-CoA + glycine in the mitochondrion. HMR_3772 (EC 2.3.1.13), encoded by GLYAT or GLYATL1.
- 3-methylcrotonyl-CoA + FADH2 <=> FAD + isovaleryl-CoA in the mitochondrion. HMR_3770 (EC 1.3.8.5), encoded by ACADSB.
- 2-methylbutyryl-CoA + glycine <=> 2-methylbutyrylglycine + CoA in the mitochondrion. HMR_3782 (EC 2.3.1.13), encoded by GLYAT or GLYATL1.
- CoA + L-2-amino-3-oxobutanoic acid <=> acetyl-CoA + glycine in the mitochondrion. HMR_3847 (EC 2.3.1.29), encoded by GCAT.
- CoA + N-acetyl-L-alanine <=> acetyl-CoA + alanine in the mitochondrion. HMR_3794 (EC 2.3.1.1), encoded by NAGS.
- alanine + glyoxalate => glycine + pyruvate in the mitochondrion. HMR_4788 (EC 2.6.1.44), encoded by AGXT2 or AGXT.
- 2-amino-3-oxoadipate + CoA <=> glycine + succinyl-CoA in the mitochondrion. HMR_3939 (EC 2.3.1.37), encoded by ALAS1 or ALAS2 or CPNE7.
- glycine + succinyl-CoA => 5-aminolevulinate + CO2 + CoA in the mitochondrion. HMR_4742 (EC 2.3.1.37), encoded by ALAS1 or ALAS2 or CPNE7.
- 5,10-methylene-THF + glycine + H2O <=> serine + THF in the mitochondrion. HMR_4792 (EC 2.1.2.1), encoded by SHMT2.
- S-aminomethyldihydrolipoamide + THF => 5,10-methylene-THF + dihydrolipoamide + NH3 in the mitochondrion. HMR_8434 (EC 1.8.1.4, 2.1.2.10), encoded by DLD or GCSH or AMT or GLDC.
- H+ + lipoamide + NADH <=> dihydrolipoamide + NAD+ in the mitochondrion. HMR_6409 (EC 1.8.1.4, 2.1.2.10), encoded by DLD or GCSH or AMT or GLDC.
- S-aminomethyldihydrolipoylprotein + THF => 5,10-methylene-THF + dihydrolipoylprotein + NH3 in the mitochondrion. HMR_8436 (EC 1.8.1.4, 2.1.2.10), encoded by DLD or GCSH or AMT or GLDC.
- H+ + lipoylprotein + NADH <=> dihydrolipoylprotein + NAD+ in the mitochondrion. HMR_8437 (EC 1.8.1.4, 2.1.2.10), encoded by DLD or GCSH or AMT or GLDC.
- glycine + lipoamide => CO2 + S-aminomethyldihydrolipoamide in the mitochondrion. HMR_8433 (EC 1.8.1.4, 2.1.2.10), encoded by DLD or GCSH or AMT or GLDC.
- glycine + lipoylprotein => CO2 + S-aminomethyldihydrolipoylprotein in the mitochondrion. HMR_8435 (EC 1.4.4.2), encoded by DLD or GCSH or AMT or GLDC.
- FADH2 + methacrylyl-CoA <=> FAD + isobutyryl-CoA in the mitochondrion. HMR_3752 (EC 1.3.8.5), encoded by ACADSB.
- 2-methylbutyryl-CoA + FAD <=> FADH2 + tiglyl-CoA in the mitochondrion. HMR_3784 (EC 1.3.8.5), encoded by ACADSB.
- H2O + O2 + sarcosine => formaldehyde + glycine + H2O2 in the compartment p. HMR_3849 (EC 1.5.3.1, 1.5.99.1), encoded by SARDH or PIPOX.
- glycine + H2O + O2 => glyoxalate + H2O2 + NH3 in the compartment p. HMR_4789 (EC 1.4.3.3), encoded by DAO.
- alanine + glyoxalate => glycine + pyruvate in the compartment p. HMR_4791 (EC 2.6.1.44), encoded by AGXT.
- pyruvate + serine => alanine + hydroxypyruvate in the compartment p. HMR_4467 (EC 2.6.1.51), encoded by AGXT.
- aminoacetone + H2O + O2 => H2O2 + methylglyoxal + NH3 in the cytosol. HMR_3852 (EC 1.4.3.21), encoded by AOC3.
- H+ + methylglyoxal + NADH => D-lactaldehyde + NAD+ in the cytosol. HMR_3856 (EC 1.1.1.79, 1.1.1.81), encoded by GRHPR.
- L-2-amino-3-oxobutanoic acid => aminoacetone + CO2 in the mitochondrion. HMR_3860, no gene assigned.
- ATP + creatine <=> ADP + creatine-phosphate + 2 H+ in the cytosol. HMR_4584 (EC 2.7.3.2), encoded by CKM or CKMT2 or CKB or CKMT1A or CKMT1B.
- choline + NAD+ => betaine_aldehyde + H+ + NADH in the cytosol. HMR_4696 (EC 1.1.99.1), encoded by CHDH.
- betaine_aldehyde + H2O + NAD+ => betaine + 2 H+ + NADH in the cytosol. HMR_4697 (EC 1.2.1.8), encoded by ALDH7A1.
- betaine + homocysteine => dimethylglycine + methionine in the cytosol. HMR_4699 (EC 2.1.1.5), encoded by BHMT2 or BHMT.
- betaine_aldehyde + H2O + NADP+ => betaine + 2 H+ + NADPH in the cytosol. HMR_4698 (EC 1.2.1.8), encoded by ALDH7A1.
- dimethylglycine + FAD + H2O => FADH2 + formaldehyde + sarcosine in the mitochondrion. HMR_8439 (EC 1.5.8.4), encoded by DMGDH.
- choline + FAD => betaine_aldehyde + FADH2 in the mitochondrion. HMR_8441 (EC 1.1.99.1), encoded by CHDH.
- betaine_aldehyde + H2O + NAD+ => betaine + 2 H+ + NADH in the mitochondrion. HMR_8440 (EC 1.2.1.8), encoded by ALDH7A1.
- ATP + homoserine => ADP + O-phospho-L-homoserine in the cytosol. HMR_9718 (EC 2.7.1.39), no gene assigned.
- H2O + O-phospho-L-homoserine => Pi + threonine in the cytosol. HMR_9486 (EC 4.2.3.1), no gene assigned.
- threonine => acetaldehyde + glycine in the cytosol. HMR_4284, no gene assigned.
- threonine => 2-oxobutyrate + NH3 in the cytosol. HMR_4348 (EC 4.3.1.19), encoded by SDS or SDSL.
- 2-oxobutyrate + CoA + NAD+ => CO2 + H+ + NADH + propanoyl-CoA in the cytosol. HMR_8442 (EC 1.2.7.2), no gene assigned.
- glyoxalate + H+ + NADPH <=> glycolate + NADP+ in the cytosol. HMR_7702 (EC 1.1.1.79, 1.1.1.81), encoded by GRHPR.
- glycolate + O2 => glyoxalate + H2O2 in the cytosol. HMR_7703 (EC 1.1.3.15), encoded by HAO1 or HAO2.
- 5 ATP + 5 glutamate + THF => 5 ADP + 5 Pi + THF-hexaglutamate in the cytosol. HMR_5392 (EC 6.3.2.17), encoded by FPGS.
- 5 H2O + THF-hexaglutamate => 5 glutamate + THF in the cytosol. HMR_5393 (EC 3.4.19.9), encoded by GGH.

Genes: GLYCTK, GLYAT, GLYATL1, ACADSB, NAGS, PHGDH, UBAC2, PSAT1, PSPH, ENSG00000226278, SHMT1, GCAT, SARDH, PIPOX, AOC3, GRHPR, SDS, SDSL, SRR, GNMT, ALAS1, ALAS2, CPNE7, AGXT, ABHD14A-ACY1, ACY1, HYI, GATM, CKM, CKMT2, CKB, CKMT1A, CKMT1B, CHDH, ALDH7A1, BHMT2, BHMT, PDPR, DMGDH, AGXT2, DAO, SHMT2, GGT5, GGT1, GGTLC2, GGT7, GGT2, GGT6, ENSG00000183038, DLD, GCSH, AMT, GLDC, HAO1, HAO2, FPGS, GGH

Subsystem: Glycine, serine and threonine metabolism